Arginine and proline metabolism in Yersinia enterocolitica subsp. palearctica serotype O:3 (strain DSM 13030 / CIP 106945 / Y11)
Subsystem of Path2Models BMID000000142626, a genome-scale metabolic model of Yersinia enterocolitica subsp. palearctica serotype O:3 (strain DSM 13030 / CIP 106945 / Y11). It holds 49 reactions and 38 genes.
The model assigns no subsystems; reactions are grouped by the KEGG pathway of their KEGG reaction, so a group may be only a fragment of its pathway. Arrows are two-way because the pipeline did not curate directions.

1. Urea amidohydrolase (MNXR5297_i), EC 3.5.1.5
   2 H(+) + urea + H2O <=> CO(2) + 2 NH4(+)  (intracellular)
   Genes: Y11_RS19910 [Y11_41821] or Y11_RS19915 [Y11_41831] or Y11_RS19920 [Y11_41841]
   KEGG R00131

2. S-adenosyl-L-methionine carboxy-lyase [(5-deoxy-5-adenosyl)(3-aminopropyl)methylsulfonium-forming] (MNXR484_i), EC 4.1.1.50
   H(+) + S-adenosyl-L-methionine <=> CO(2) + S-adenosylmethioninaminium  (intracellular)
   Genes: speD [Y11_39411]
   KEGG R00178

3. S-adenosylmethioninamine:putrescine 3-aminopropyltransferase (MNXR4892_i), EC 2.5.1.16
   H(+) + spermidine(3+) + 5'-S-methyl-5'-thioadenosine <=> putrescine + S-adenosylmethioninaminium  (intracellular)
   Genes: speE [Y11_39421]
   KEGG R01920

4. S-adenosylmethioninamine:spermidine 3-aminopropyltransferase (MNXR4895_i), EC 2.5.1.16, 2.5.1.22
   H(+) + 5'-S-methyl-5'-thioadenosine + spermine(4+) <=> spermidine(3+) + S-adenosylmethioninaminium  (intracellular)
   Genes: speE [Y11_39421]
   KEGG R02869

5. N-Carbamoylputrescine amidohydrolase (MNXR6619_i), EC 3.5.1.53
   2 H(+) + N-carbamoylputrescinium(1+) + H2O <=> putrescine + CO(2) + NH4(+)  (intracellular)
   Genes: aguB [Y11_23321]
   KEGG R01152

6. L-arginine carboxy-lyase (agmatine-forming) (MNXR778_i), EC 4.1.1.19
   H(+) + L-argininium(1+) <=> CO(2) + agmatinium(2+)  (intracellular)
   Genes: speA [Y11_23201]
   KEGG R00566

7. Agmatine iminohydrolase (MNXR6639_i), EC 3.5.3.12
   H2O + agmatinium(2+) <=> N-carbamoylputrescinium(1+) + NH4(+)  (intracellular)
   Genes: aguA [Y11_23331]
   KEGG R01416

8. L-Glutamate:NADP+ oxidoreductase (deaminating) (MNXR33333_i), EC 1.4.1.13, 1.4.1.2, 1.4.1.3, 1.4.1.4
   H2O + NADP(+) + L-glutamate <=> H(+) + NH4(+) + 2-oxoglutarate + NADPH  (intracellular)
   Genes: gdhA [Y11_31441] or gltB [Y11_26251] or Y11_RS12375 [Y11_26261]
   KEGG R00248

9. N2-Acetyl-L-ornithine:2-oxoglutarate aminotransferase (MNXR30610_i), EC 2.6.1.11
   2-oxoglutarate + N(2)-acetyl-L-ornithine zwitterion <=> 2-acetamido-5-oxopentanoate + L-glutamate  (intracellular)
   Genes: argD [Y11_32531]
   KEGG R02283

10. N-acetyl-L-glutamate-5-semialdehyde:NADP+ 5-oxidoreductase (phosphrylating) (MNXR571_i), EC 1.2.1.38
   H(+) + N-acetyl-L-gamma-glutamyl phosphate(3-) + NADPH <=> 2-acetamido-5-oxopentanoate + NADP(+) + phosphate  (intracellular)
   Genes: argC [Y11_28091]
   KEGG R03443

11. (S)-1-pyrroline-5-carboxylate:NADP+ oxidoreductase (MNXR32829_i), EC 1.5.1.12
   2 H2O + (S)-1-pyrroline-5-carboxylate + NADP(+) <=> H(+) + NADPH + L-glutamate  (intracellular)
   Genes: putA [Y11_13911]
   KEGG R00708

12. L-Glutamate:ammonia ligase (ADP-forming) (MNXR32767_i), EC 6.3.1.2
   H(+) + L-glutamine zwitterion + ADP + phosphate <=> NH4(+) + ATP + L-glutamate  (intracellular)
   Genes: glnA [Y11_29341] or glsA [Y11_06811] or glsB [Y11_23421] or glsA [Y11_25631]
   KEGG R00253

13. L-Glutamine amidohydrolase (MNXR32746_i), EC 1.4.1.13, 1.4.7.1, 3.5.1.2, 3.5.1.38, 4.3.3.6, 6.3.5.4, 6.3.5.5
   H2O + L-glutamine zwitterion <=> NH4(+) + L-glutamate  (intracellular)
   Genes: glsA [Y11_06811] or glsB [Y11_23421] or glsA [Y11_25631] or glnA [Y11_29341]
   KEGG R00256

14. (S)-1-pyrroline-5-carboxylate:NAD+ oxidoreductase (MNXR32068_i), EC 1.5.1.-, 1.5.1.12
   2 H2O + (S)-1-pyrroline-5-carboxylate + NAD(+) <=> H(+) + NADH(2-) + L-glutamate  (intracellular)
   Genes: putA [Y11_13911]
   KEGG R00707

15. acetyl-CoA:L-glutamate N-acetyltransferase (MNXR30582_i), EC 2.1.4.1, 2.3.1.1
   H(+) + CoA + N-acetyl-L-glutamate(2-) <=> acetyl-CoA(4-) + L-glutamate  (intracellular)
   Genes: argA [Y11_40791]
   KEGG R00259

16. acetyl-CoA:putrescine N-acetyltransferase (MNXR4515_i), EC 2.3.1.57
   H(+) + N-acetylputrescinium + CoA <=> putrescine + acetyl-CoA(4-)  (intracellular)
   Genes: speG [Y11_43441]
   KEGG R01154

17. L-ornithine carboxy-lyase (putrescine-forming) (MNXR3986_i), EC 4.1.1.17
   H(+) + L-ornithinium(1+) <=> putrescine + CO(2)  (intracellular)
   Genes: speF [Y11_23491] or speF [Y11_23611] or speF [Y11_36891]
   KEGG R00670

18. N2-succinyl-L-arginine iminohydrolase (decarboxylating) (MNXR4763_i), EC 2.6.1.69, 3.5.3.23
   2 H(+) + N(2)-(3-carboxylatopropionyl)-L-arginine(1-) + 2 H2O <=> N(2)-succinyl-L-ornithinate(1-) + CO(2) + 2 NH4(+)  (intracellular)
   Genes: Y11_12241
   KEGG R04189

19. L-Arginine iminohydrolase (MNXR777_i), EC 3.5.3.15, 3.5.3.6
   H2O + L-argininium(1+) <=> NH4(+) + L-citrulline zwitterion  (intracellular)
   Genes: arcA [Y11_37681]
   KEGG R00552

20. L-Citrulline:L-aspartate ligase (AMP-forming) (MNXR783_i), EC 6.3.4.5
   H(+) + diphosphate(3-) + AMP + (N(omega)-L-arginino)succinate(1-) <=> L-citrulline zwitterion + ATP + L-aspartate(1-)  (intracellular)
   Genes: argG [Y11_15581]
   KEGG R01954

21. Carbamoyl-phosphate:L-ornithine carbamoyltransferase (MNXR3940_i), EC 2.1.3.3
   H(+) + L-citrulline zwitterion + phosphate <=> L-ornithinium(1+) + carbamoyl phosphate(2-)  (intracellular)
   Genes: argF [Y11_37271]
   KEGG R01398

22. N2-Acetyl-L-ornithine amidohydrolase (MNXR437_i), EC 3.5.1.14, 3.5.1.16
   H2O + N(2)-acetyl-L-ornithine zwitterion <=> L-ornithinium(1+) + acetate  (intracellular)
   Genes: argE [Y11_28101]
   KEGG R00669

23. L-ornithine ammonia-lyase (cyclizing; L-proline-forming) (MNXR3985_i), EC 4.3.1.12
   L-ornithinium(1+) <=> L-proline + NH4(+)  (intracellular)
   Genes: Y11_RS14225 [Y11_30121]
   KEGG R00671

24. Creatinine iminohydrolase (MNXR5481_i), EC 3.5.4.1, 3.5.4.21
   H(+) + creatinine + H2O <=> NH4(+) + N-methylhydantoin  (intracellular)
   Genes: Y11_RS15305 [Y11_32451]
   KEGG R02922

25. L-glutamate:NAD+ oxidoreductase (deaminating) (MNXR32818_i), EC 1.4.1.2, 1.4.1.3, 1.4.1.4
   H2O + NAD(+) + L-glutamate <=> H(+) + NADH(2-) + NH4(+) + 2-oxoglutarate  (intracellular)
   Genes: gdhA [Y11_31441] or gltB [Y11_26251] or Y11_RS12375 [Y11_26261]
   KEGG R00243

26. N2-succinyl-L-ornithine:2-oxoglutarate 5-aminotransferase (MNXR32423_i), EC 2.6.1.81
   N(2)-succinyl-L-ornithinate(1-) + 2-oxoglutarate <=> N-succinyl-L-glutamic 5-semialdehyde(2-) + L-glutamate  (intracellular)
   Genes: Y11_RS05670 [Y11_12271]
   KEGG R04217

27. N-succinyl-L-glutamate amidohydrolase (MNXR32394_i), EC 3.5.1.96
   succinate(2-) + L-glutamate <=> N-(3-carboxylatopropanoyl)-L-glutamate(3-) + H2O  (intracellular)
   Genes: astE [Y11_12221]
   KEGG R00411

28. N-succinyl-L-glutamate 5-semialdehyde:NAD+ oxidoreductase (MNXR4831_i), EC 1.2.1.71
   2 H(+) + NADH(2-) + N-(3-carboxylatopropanoyl)-L-glutamate(3-) <=> N-succinyl-L-glutamic 5-semialdehyde(2-) + H2O + NAD(+)  (intracellular)
   Genes: astD [Y11_12251]
   KEGG R05049

29. L-Proline:NAD+ 5-oxidoreductase (MNXR4062_i), EC 1.5.1.2, 1.5.99.8
   H(+) + H(+) + NADH(2-) + (S)-1-pyrroline-5-carboxylate <=> L-proline + NAD(+)  (intracellular)
   Genes: proC [Y11_23361] or putA [Y11_13911]
   KEGG R01248

30. trans-4-Hydroxy-L-proline:NAD+ 5-oxidoreductase (MNXR3011_i), EC 1.5.1.12, 1.5.1.2
   H(+) + H(+) + NADH(2-) + 1-pyrroline-3-hydroxy-5-carboxylate <=> NAD(+) + trans-4-hydroxy-L-proline zwitterion  (intracellular)
   Genes: proC [Y11_23361]
   KEGG R03291

31. trans-4-Hydroxy-L-proline:NADP+ 5-oxidoreductase (MNXR3012_i), EC 1.5.1.12, 1.5.1.2
   H(+) + H(+) + NADPH + 1-pyrroline-3-hydroxy-5-carboxylate <=> NADP(+) + trans-4-hydroxy-L-proline zwitterion  (intracellular)
   Genes: proC [Y11_23361]
   KEGG R03293

32. trans-4-Hydroxy-L-proline:(acceptor) oxidoreductase (MNXR59472_i), EC 1.5.-.-, 1.5.1.12, 1.5.99.8
   H(+) + FADH2 + 1-pyrroline-3-hydroxy-5-carboxylate <=> trans-4-hydroxy-L-proline zwitterion + FAD  (intracellular)
   Genes: proC [Y11_23361]
   KEGG R03295

33. L-Proline:NADP+ 5-oxidoreductase (MNXR55820_i), EC 1.5.1.2
   2 H(+) + (S)-1-pyrroline-5-carboxylate + NADPH <=> L-proline + NADP(+)  (intracellular)
   Genes: proC [Y11_23361] or putA [Y11_13911]
   KEGG R01251

34. L-1-Pyrroline-3-hydroxy-5-carboxylate:NADP+ oxidoreductase (MNXR26535_i), EC 1.5.1.12
   2 H2O + NADP(+) + 1-pyrroline-3-hydroxy-5-carboxylate <=> H(+) + 4-hydroxy-L-glutamate(1-) + NADPH  (intracellular)
   Genes: putA [Y11_13911]
   KEGG R04445

35. L-1-Pyrroline-3-hydroxy-5-carboxylate:NAD+ oxidoreductase (MNXR26532_i), EC 1.5.1.-, 1.5.1.12
   2 H2O + NAD(+) + 1-pyrroline-3-hydroxy-5-carboxylate <=> H(+) + NADH(2-) + 4-hydroxy-L-glutamate(1-)  (intracellular)
   Genes: putA [Y11_13911]
   KEGG R04444

36. L-erythro-4-Hydroxyglutamate:NAD+ oxidoreductase (MNXR54919_i), EC 1.5.1.12, 1.5.99.8
   H2O + L-4-hydroxyglutamate semialdehyde + NAD(+) <=> 2 H(+) + NADH(2-) + 4-hydroxy-L-glutamate(1-)  (intracellular)
   Genes: putA [Y11_13911]
   KEGG R05051

37. L-Glutamate 5-semialdehyde:NAD+ oxidoreductase (MNXR32297_i), EC 1.5.1.12
   H2O + L-glutamic 5-semialdehyde zwitterion + NAD(+) <=> 2 H(+) + NADH(2-) + L-glutamate  (intracellular)
   Genes: putA [Y11_13911]
   KEGG R00245

38. ATP:L-glutamate 5-phosphotransferase (MNXR32778_i), EC 2.7.2.11
   ATP + L-glutamate <=> L-gamma-glutamyl phosphate(2-) + ADP  (intracellular)
   Genes: proB [Y11_21271]
   KEGG R00239

39. L-glutamate-5-semialdehyde:NADP+ 5-oxidoreductase (phosphorylating) (MNXR2454_i), EC 1.2.1.41
   H(+) + L-gamma-glutamyl phosphate(2-) + NADPH <=> L-glutamic 5-semialdehyde zwitterion + NADP(+) + phosphate  (intracellular)
   Genes: proA [Y11_21261]
   KEGG R03313

40. L-Arginine,NADPH:oxygen oxidoreductase (nitric-oxide-forming) (MNXR7577_i), EC 1.14.13.165, 1.14.13.39
   4 H2O + 2 L-citrulline zwitterion + 2 nitric oxide + 3 NADP(+) <=> H(+) + 4 dioxygen + 3 NADPH + 2 L-argininium(1+)  (intracellular)
   Genes: arcA [Y11_37681]
   KEGG R00557

41. 2-(Nomega-L-arginino)succinate arginine-lyase (fumarate-forming) (MNXR782_i), EC 4.3.2.1
   L-argininium(1+) + fumarate(2-) <=> (N(omega)-L-arginino)succinate(1-)  (intracellular)
   Genes: argH [Y11_28061]
   KEGG R01086

42. succinyl-CoA:L-arginine N2-succinyltransferase (MNXR879_i), EC 2.3.1.109
   H(+) + CoA + N(2)-(3-carboxylatopropionyl)-L-arginine(1-) <=> L-argininium(1+) + succinyl-CoA(5-)  (intracellular)
   Genes: astA [Y11_12261]
   KEGG R00832

43. N2-Acetyl-L-ornithine:L-glutamate N-acetyltransferase (MNXR33559_i), EC 2.3.1.35
   L-ornithinium(1+) + N-acetyl-L-glutamate(2-) <=> N(2)-acetyl-L-ornithine zwitterion + L-glutamate  (intracellular)
   Genes: argE [Y11_28101]
   KEGG R02282

44. L-proline:(acceptor) oxidoreductase (MNXR56693_i), EC 1.5.99.8
   H(+) + AH2 + (S)-1-pyrroline-5-carboxylate <=> L-proline + an oxidized electron acceptor  (intracellular)
   Genes: putA [Y11_13911] or proC [Y11_23361]
   KEGG R01253

45. R00135 (MNXR59113_i), EC 3.4.11.5
   H2O + a peptide <=> L-proline + a peptide  (intracellular)
   Genes: pip [Y11_06471]
   KEGG R00135

46. N-acetyl-L-citrulline amidohydrolase (MNXR8886_i), EC 3.5.1.16, 3.5.1.-
   H2O + N-acetyl-L-citrullinate <=> L-citrulline zwitterion + acetate  (intracellular)
   Genes: argE [Y11_28101]
   KEGG R09107

47. N-Acetylputrescine acetylhydrolase (MNXR6538_i), EC 3.5.1.62
   putrescine + acetate <=> N-acetylputrescinium + H2O  (intracellular)
   Genes: speG [Y11_43441]
   KEGG R01156

48. ATP:N-acetyl-L-glutamate 5-phosphotransferase (MNXR382_i), EC 2.7.2.8
   ATP + N-acetyl-L-glutamate(2-) <=> N-acetyl-L-gamma-glutamyl phosphate(3-) + ADP  (intracellular)
   Genes: argB [Y11_28081]
   KEGG R02649

49. D-4-Hydroxy-2-oxoglutarate glyoxylate-lyase (MNXR56317_i), EC 4.1.1.3, 4.1.2.14, 4.1.3.16
   pyruvate + glyoxylate <=> D-4-hydroxy-2-oxoglutarate  (intracellular)
   Genes: Y11_RS05410 [Y11_11711]
   KEGG R00471

Genes: Y11_RS19910, Y11_RS19915, Y11_RS19920, argG, argH, gdhA, gltB, Y11_RS12375, glnA, glsA, glsB, putA, speE, speD, argF, argA, argB, argC, argD, argE, proC, pip, Y11_RS05410, speA, aguA, aguB, astA, Y11_12241, Y11_RS05670, astD, astE, speF, proB, proA, speG, arcA, Y11_RS14225, Y11_RS15305